One subsystem of Path2Models BMID000000142565, a genome-scale metabolic model of Stanieria cyanosphaera (strain ATCC 29371 / PCC 7437): 31 reactions and 25 genes.
The model assigns no subsystems; reactions are grouped by the KEGG pathway of their KEGG reaction, so a group may be only a fragment of its pathway. Arrows are two-way because the pipeline did not curate directions.

1. L-serine hydro-lyase [adding 1-C-(indol-3-yl)glycerol 3-phosphate; L-tryptophan and glyceraldehyde-3-phosphate-forming], EC 4.2.1.20
   H2O + D-glyceraldehyde 3-phosphate + L-tryptophan zwitterion <-> L-serine + (1S,2R)-1-C-(indol-3-yl)glycerol 3-phosphate(2-)  (intracellular)
   Genes: Sta7437_2033 or Sta7437_2968
   KEGG R02722

2. (1S,2R)-1-C-(indol-3-yl)glycerol 3-phosphate D-glyceraldehyde-3-phosphate-lyase, EC 4.1.2.8, 4.2.1.20
   indole + D-glyceraldehyde 3-phosphate <-> (1S,2R)-1-C-(indol-3-yl)glycerol 3-phosphate(2-)  (intracellular)
   Genes: Sta7437_2033
   KEGG R02340

3. 1-(2-Carboxyphenylamino)-1-deoxy-D-ribulose-5-phosphate carboxy-lyase(cyclizing), EC 4.1.1.48
   H(+) + 1-(2-carboxylatophenylamino)-1-deoxy-D-ribulose 5-phosphate(3-) <-> CO(2) + H2O + (1S,2R)-1-C-(indol-3-yl)glycerol 3-phosphate(2-)  (intracellular)
   Genes: Sta7437_3916
   KEGG R03508

4. prephenate hydro-lyase (decarboxylating; phenylpyruvate-forming), EC 1.3.1.12, 4.2.1.51, 4.2.1.91
   H(+) + prephenate <-> CO(2) + H2O + keto-phenylpyruvate  (intracellular)
   Genes: Sta7437_2281
   KEGG R01373

5. L-arogenate hydro-lyase (decarboxylating; L-phenylalanine-forming), EC 4.2.1.51, 4.2.1.91
   H(+) + L-arogenate(1-) <-> CO(2) + H2O + L-phenylalanine  (intracellular)
   Genes: Sta7437_2281
   KEGG R00691

6. Prephenate:NAD+ oxidoreductase(decarboxylating), EC 1.3.1.12, 1.3.1.43, 1.3.1.52
   prephenate + NAD(+) <-> NADH(2-) + CO(2) + 3-(4-hydroxyphenyl)pyruvate  (intracellular)
   Genes: Sta7437_0226
   KEGG R01728

7. L-tyrosine:2-oxoglutarate aminotransferase, EC 2.6.1.1, 2.6.1.5, 2.6.1.57, 2.6.1.9
   2-oxoglutarate + L-tyrosine zwitterion <-> 3-(4-hydroxyphenyl)pyruvate + L-glutamate  (intracellular)
   Genes: Sta7437_1727 or Sta7437_1693 or Sta7437_2127
   KEGG R00734

8. Prephenate:NADP+ oxidoreductase(decarboxylating), EC 1.3.1.13, 1.3.1.43
   CO(2) + 3-(4-hydroxyphenyl)pyruvate + NADPH <-> NADP(+) + prephenate  (intracellular)
   Genes: Sta7437_0226
   KEGG R01730

9. Shikimate:NADP+ 3-oxidoreductase, EC 1.1.1.25, 1.1.1.282
   H(+) + NADPH + 3-Dehydroshikimate <-> NADP(+) + shikimate  (intracellular)
   Genes: Sta7437_0236
   KEGG R02413

10. L-arogenate:NADP+ oxidoreductase, EC 1.3.1.43, 1.3.1.78, 1.3.1.79
   CO(2) + NADPH + L-tyrosine zwitterion <-> NADP(+) + L-arogenate(1-)  (intracellular)
   Genes: Sta7437_4289
   KEGG R00733

11. L-arogenate:NAD+ oxidoreductase, EC 1.3.1.43, 1.3.1.79
   NADH(2-) + CO(2) + L-tyrosine zwitterion <-> L-arogenate(1-) + NAD(+)  (intracellular)
   Genes: Sta7437_4289
   KEGG R00732

12. L-phenylalanine:NAD+ oxidoreductase (deaminating), EC 1.4.1.20, 1.4.1.9
   H2O + NAD(+) + L-phenylalanine <-> H(+) + NADH(2-) + NH4(+) + keto-phenylpyruvate  (intracellular)
   Genes: Sta7437_1693 or Sta7437_1727 or Sta7437_2127
   KEGG R00688

13. shikimate:NAD+ 3-oxidoreductase, EC 1.1.1.-, 1.1.1.25, 1.1.1.282
   H(+) + NADH(2-) + 3-Dehydroshikimate <-> shikimate + NAD(+)  (intracellular)
   Genes: Sta7437_0236
   KEGG R06847

14. ATP:shikimate 3-phosphotransferase, EC 2.7.1.71
   H(+) + 3-phosphoshikimate + ADP <-> ATP + shikimate  (intracellular)
   Genes: Sta7437_0346
   KEGG R02412

15. Shikimate:pyrroloquinoline-quinone 3-oxidoreductase, EC 1.1.5.8, 1.1.99.25
   3-Dehydroshikimate + pyrroloquinoline quinol(3-) <-> pyrroloquinoline quinone + shikimate  (intracellular)
   Genes: Sta7437_0236
   KEGG R02415

16. chorismate pyruvate-lyase (amino-accepting; anthranilate-forming), EC 4.1.3.27
   H(+) + anthranilate + H2O + pyruvate <-> NH4(+) + chorismate(2-)  (intracellular)
   Genes: Sta7437_0212 or Sta7437_3895
   KEGG R00985

17. 5-O-(1-Carboxyvinyl)-3-phosphoshikimate phosphate-lyase (chorismate-forming), EC 4.2.3.5
   chorismate(2-) + phosphate <-> 5-O-(1-carboxylatovinyl)-3-phosphonatoshikimate  (intracellular)
   Genes: Sta7437_1772 or Sta7437_2157
   KEGG R01714

18. Phosphoenolpyruvate:3-phosphoshikimate 5-O-(1-carboxyvinyl)-transferase, EC 2.5.1.19
   3-phosphoshikimate + phosphoenolpyruvate <-> 5-O-(1-carboxylatovinyl)-3-phosphonatoshikimate + phosphate  (intracellular)
   Genes: Sta7437_1676
   KEGG R03460

19. Chorismate pyruvate-lyase (amino-accepting), EC 4.1.3.27
   H(+) + anthranilate + pyruvate + L-glutamate <-> chorismate(2-) + L-glutamine zwitterion  (intracellular)
   Genes: Sta7437_0212 or Sta7437_3895
   KEGG R00986

20. Chorismate pyruvatemutase, EC 5.4.99.5
   chorismate(2-) <-> prephenate  (intracellular)
   Genes: Sta7437_0225 or Sta7437_0226 or Sta7437_1488
   KEGG R01715

21. L-Phenylalanine:oxygen oxidoreductase (deaminating), EC 1.4.3.2
   H2O + dioxygen + L-phenylalanine <-> NH4(+) + keto-phenylpyruvate + hydrogen peroxide  (intracellular)
   Genes: Sta7437_1693 or Sta7437_1727 or Sta7437_2127
   KEGG R00689

22. L-Tyrosine:oxygen oxidoreductase (deaminating), EC 1.4.3.2
   H(+) + H2O + dioxygen + L-tyrosine zwitterion <-> H(+) + NH4(+) + 3-(4-hydroxyphenyl)pyruvate + hydrogen peroxide  (intracellular)
   Genes: Sta7437_1693 or Sta7437_1727 or Sta7437_2127
   KEGG R00729

23. L-tyrosine:pyruvate aminotransferase, EC 2.6.1.58
   pyruvate + L-tyrosine zwitterion <-> 3-(4-hydroxyphenyl)pyruvate + L-alanine zwitterion  (intracellular)
   Genes: Sta7437_1693 or Sta7437_1727 or Sta7437_2127
   KEGG R09254

24. L-phenylalanine:pyruvate aminotransferase, EC 2.6.1.58
   pyruvate + L-phenylalanine <-> keto-phenylpyruvate + L-alanine zwitterion  (intracellular)
   Genes: Sta7437_1693 or Sta7437_1727 or Sta7437_2127
   KEGG R00692

25. L-Phenylalanine:2-oxoglutarate aminotransferase, EC 2.6.1.1, 2.6.1.24, 2.6.1.42, 2.6.1.5, 2.6.1.57, 2.6.1.58, 2.6.1.60, 2.6.1.7, 2.6.1.9
   2-oxoglutarate + L-phenylalanine <-> keto-phenylpyruvate + L-glutamate  (intracellular)
   Genes: Sta7437_1693 or Sta7437_2127 or Sta7437_1727
   KEGG R00694

26. L-serine hydro-lyase (adding indole; L-tryptophan-forming), EC 4.2.1.122, 4.2.1.20
   H2O + L-tryptophan zwitterion <-> indole + L-serine  (intracellular)
   Genes: Sta7437_2968 or Sta7437_2033
   KEGG R00674

27. Phosphoenolpyruvate:D-erythrose-4-phosphate C-(1-carboxyvinyl)transferase (phosphate hydrolysing, 2-carboxy-2-oxoethyl-forming), EC 2.5.1.54, 4.1.2.15
   H2O + D-erythrose 4-phosphate(2-) + phosphoenolpyruvate <-> 7-phospho-2-dehydro-3-deoxy-D-arabino-heptonate + phosphate  (intracellular)
   Genes: Sta7437_3440 or Sta7437_4320
   KEGG R01826

28. 2-Dehydro-3-deoxy-D-arabino-heptonate 7-phosphate phosphate-lyase (cyclyzing), EC 4.2.3.4, 4.6.1.3
   (-)-3-dehydroquinate + phosphate <-> 7-phospho-2-dehydro-3-deoxy-D-arabino-heptonate  (intracellular)
   Genes: Sta7437_1639 or Sta7437_2154
   KEGG R03083

29. N-(5-Phospho-D-ribosyl)anthranilate:pyrophosphate phosphoribosyl-transferase, EC 2.4.2.18
   anthranilate + 5-phosphoribosyl diphosphate <-> diphosphate(3-) + N-(5-phosphonato-beta-D-ribosyl)anthranilate  (intracellular)
   Genes: Sta7437_1230
   KEGG R01073

30. N-(5-Phospho-beta-D-ribosyl)anthranilate ketol-isomerase, EC 5.3.1.24
   N-(5-phosphonato-beta-D-ribosyl)anthranilate <-> 1-(2-carboxylatophenylamino)-1-deoxy-D-ribulose 5-phosphate(3-)  (intracellular)
   Genes: Sta7437_1078
   KEGG R03509

31. 3-Dehydroquinate hydro-lyase, EC 4.2.1.10
   H2O + 3-Dehydroshikimate <-> (-)-3-dehydroquinate  (intracellular)
   Genes: Sta7437_1511
   KEGG R03084

Subsystem: Phenylalanine, tyrosine and tryptophan biosynthesis